One subsystem of AGORA2 Escherichia coli KTE226, a genome-scale metabolic model of Escherichia coli KTE226, version 2.01: 15 reactions and 23 genes.

1. S-Alkyl-L-cysteine S-oxide alkyl-sulfenate-lyase
   S-Alkyl-L-cysteine S-oxide <=> 2-aminoacrylic acid + Alkyl sulfenate  (cytosol)
   Genes: A17Q_RS04555 or WP_001314161.1

2. Adenosine phosphosulfate reductase (Menaquinol), EC 1.8.4.8
   Menaquinol 8 + Phosphoadenosine phosphosulfate => 2 proton + Menaquinone 8 + adenosine 3,5-bismonophosphate(4-) + Sulfite  (cytosol)
   Genes: 1181772.3.2978_12.peg

3. 3-Phosphoadenylylsulfate:triglucosyl-1-O-alkyl-2-O-acylglycerol 6-sulfotransferase
   alpha-D-Glucosyl-1,6-alpha-D-glucosyl-1,6-alpha-D-glucosyl-1,3-1-O- alkyl-2-O-acylglycerol + Phosphoadenosine phosphosulfate <=> 6-Sulfo-alpha-D-glucosyl-1,6-alpha-D-glucosyl-1,6-alpha-D-glucosyl- 1,3-1-O-alkyl-2-O-acylglycerol + proton + adenosine 3,5-bismonophosphate(4-)  (cytosol)
   Genes: WP_000459865.1

4. sulfite reductase (NADPH2), EC 1.8.1.2
   5 proton + 3 Nicotinamide adenine dinucleotide phosphate - reduced + Sulfite => 3 Water + Hydrogen sulfide + 3 Nicotinamide adenine dinucleotide phosphate  (cytosol)
   Genes: 1181772.3.2979_14.peg or 1181772.3.2980_15.peg

5. Thiosulfate thiol sulfurtransferase
   2 Reduced glutathione + thiosulfate(2-) <=> Oxidized glutathione + Hydrogen sulfide + Sulfite  (cytosol)
   Genes: WP_000144571.1

6. Thiosulfate Sulfurtransferase, EC 2.8.1.1
   hydrogen cyanide + thiosulfate(2-) <=> proton + Sulfite + thiocyanate  (cytosol)
   Genes: A17Q_RS02505

7. thiol-containing-reductant:hydroperoxide oxidoreductase
   2 Aryl thiol + Hydroperoxide <=> Water + alcohol + Oxidized thiol-containing reductant (R-S-S-R)  (cytosol)
   Genes: WP_000152307.1 or WP_001068682.1

8. 2-mercaptoethanesulfonate,acetoacetate:NADP+ oxidoreductase
   Acetoacetate + Coenzyme M + Nicotinamide adenine dinucleotide phosphate <=> Carbon dioxide + Nicotinamide adenine dinucleotide phosphate - reduced + 2-(2-Oxopropylthio)ethanesulfonate  (cytosol)
   Genes: WP_000537432.1

9. S-Methyl-3-phospho-1-thio-D-glycerate phosphohydrolase
   Water + S-Methyl-3-phospho-1-thio-D-glycerate <=> proton + S-Methyl-1-thio-D-glycerate + hydrogenphosphate  (cytosol)
   Genes: WP_001031712.1 or A17Q_RS02705

10. Sulfoacetaldehyde acetyltransferase, EC 2.3.3.15
   hydrogenphosphate + Sulfoacetaldehyde => Acetyl phosphate + proton + Sulfite  (cytosol)
   Genes: WP_001285915.1 or A17Q_RS18465

11. Sulfate adenyltransferase, EC 2.7.7.4
   ATP + GTP + Water + sulfate => 5-adenylyl sulfate(2-) + GDP + hydrogenphosphate + Diphosphate  (cytosol)
   Genes: (WP_000372397.1 or A17Q_RS06400) and A17Q_RS06405

12. Taurine dioxygenase, EC 1.14.11.17
   2-Oxoglutarate + O2 + Taurine => Aminoacetaldehyde + Carbon dioxide + proton + Sulfite + Succinate  (cytosol)
   Genes: A17Q_RS18365

13. FMN-dependent monooxygenase taurine
   Reduced FMN + O2 + Taurine => Aminoacetaldehyde + FMN + Water + proton + Sulfite  (cytosol)
   Genes: WP_000055976.1 or A17Q_RS15905

14. AMP,sulfite:thioredoxin-disulfide oxidoreductase(adenosine-5-phosphosulfate-forming), EC 1.8.4.10
   Water + Phosphoadenosine phosphosulfate + Reduced thioredoxin => AMP + 2 proton + hydrogenphosphate + Sulfite + Oxidized thioredoxin  (cytosol)
   Genes: A17Q_RS06385 and unknown gene

15. Thioredoxin reductase (EC 1.8.1.9)
   proton + Nicotinamide adenine dinucleotide phosphate - reduced + Oxidized thioredoxin <=> Nicotinamide adenine dinucleotide phosphate + Reduced thioredoxin  (cytosol)
   Genes: A17Q_RS16120

Genes: A17Q_RS04555, WP_001314161.1, 1181772.3.2978_12.peg, WP_000152307.1, WP_001068682.1, WP_000537432.1, WP_001031712.1, A17Q_RS02705, A17Q_RS06385, WP_001285915.1, A17Q_RS18465, WP_000372397.1, A17Q_RS06400, A17Q_RS06405, 1181772.3.2979_14.peg, 1181772.3.2980_15.peg, A17Q_RS18365, WP_000055976.1, A17Q_RS15905, WP_000459865.1, A17Q_RS02505, A17Q_RS16120, WP_000144571.1

Subsystem: Sulfur metabolism